2702.165 (emmamglass/bacterialvaginosis_interactions): Fatty acid biosynthesis
Organism: Gardnerella vaginalis
34 reactions and 5 genes.
The model file names no subsystems; reactions are grouped by the subsystem or pathway that their identifiers have in BiGG, VMH, KEGG or MetaCyc, so a group may be only a fragment of its pathway.
Identifiers like gvh:HMPREF9231_0834 are KEGG genes, often of other species, which seem to stand in for this genome's matching genes.

1. Acyl-Coenzyme A Ligase (rxn37337_c), EC 6.2.1.3
   Palmitate + ATP + CoA => AMP + Palmitoyl-CoA + PPi + H+  (cytosol)
   Genes: gvh:HMPREF9231_0834 or gvg:HMPREF0421_20952 or gvg:HMPREF0421_20805

2. [Acyl-Carrier-Protein] Acetyltransferase (rxn05458_c)
   CoA + H+ + hexadecanoyl-acp <=> Palmitoyl-CoA + ACP  (cytosol)

3. 3-oxoacyl-[acyl-carrier-protein] synthase (rxn31276_c), EC 2.3.1.179, 2.3.1.180, 2.3.1.41
   Myristoyl-ACP + Malonyl-acyl-carrierprotein- <=> 3-oxohexadecanoyl-acp + CO2 + ACP  (cytosol)
   Genes: gvg:HMPREF0421_21228

4. (3R)-3-Hydroxypalmitoyl-[acyl-carrier-protein]:NADP+ oxidoreductase (rxn31257_c), EC 1.1.1.100, 2.3.1.85, 2.3.1.86
   R-3-hydroxypalmitoyl-acyl-carrierprotein- + NADP + 2 H+ <=> NADPH + 3-oxohexadecanoyl-acp  (cytosol)
   Genes: gvg:HMPREF0421_21228

5. Acetoacetyl-[Acyl-Carrier Protein] Synthase (rxn37965_c), EC 2.3.1.179, 2.3.1.180, 2.3.1.41
   Acetyl-ACP + Malonyl-acyl-carrierprotein- <=> Acetoacetyl-ACP + CO2 + ACP  (cytosol)
   Genes: gvg:HMPREF0421_21228

6. (3R)-3-Hydroxybutanoyl-[acyl-carrier protein]:NADP+ oxidoreductase (rxn31254_c), EC 1.1.1.100, 2.3.1.85, 2.3.1.86
   (R)-3-Hydroxybutanoyl-[acyl-carrier protein] + NADP <=> NADPH + Acetoacetyl-ACP  (cytosol)
   Genes: gvg:HMPREF0421_21228

7. 3-Oxoacyl-[Acyl-Carrier-Protein] Synthase Homolog (rxn30096_c), EC 2.3.1.-, 2.3.1.179, 2.3.1.41
   hexadecanoyl-acp + H+ + Malonyl-acyl-carrierprotein- <=> 3-Oxostearoyl-[acp] + CO2 + ACP  (cytosol)
   Genes: gvg:HMPREF0421_21228

8. Beta-Ketoacyl-Acp Synthetase (rxn38490_c), EC 2.3.1.179, 2.3.1.180, 2.3.1.41
   Dodecanoyl-ACP + Malonyl-acyl-carrierprotein- <=> CO2 + 3-oxotetradecanoyl-acp + ACP  (cytosol)
   Genes: gvg:HMPREF0421_21228

9. 3-Oxo-Meristoyl-[Acyl-Carrier Protein] Reductase (rxn38492_c), EC 1.1.1.100, 2.3.1.85, 2.3.1.86
   HMA + NADP <=> 3-oxotetradecanoyl-acp + NADPH  (cytosol)
   Genes: gvg:HMPREF0421_21228

10. 3-oxo-dodecanoyl-[acyl-carrier protein] synthase (rxn38487_c), EC 2.3.1.179, 2.3.1.180, 2.3.1.41
   Decanoyl-ACP + Malonyl-acyl-carrierprotein- <=> CO2 + 3-oxododecanoyl-acp + ACP  (cytosol)
   Genes: gvg:HMPREF0421_21228

11. 3-Oxo-Dodecanoyl-[Acyl-Carrier Protein] Reductase (rxn38489_c), EC 1.1.1.100, 2.3.1.85, 2.3.1.86
   D-3-Hydroxydodecanoyl-[acp] + NADP <=> 3-oxododecanoyl-acp + NADPH  (cytosol)
   Genes: gvg:HMPREF0421_21228

12. FabD (rxn30156_c), EC 2.3.1.39, 2.3.1.85, 2.3.1.86
   H+ + Malonyl-CoA + ACP <=> CoA + Malonyl-acyl-carrierprotein-  (cytosol)
   Genes: gvg:HMPREF0421_21228

13. 3-oxo-decanoyl-[acyl-carrier protein] synthase (rxn38486_c), EC 2.3.1.179, 2.3.1.180, 2.3.1.41
   Octanoyl-ACP + Malonyl-acyl-carrierprotein- <=> 3-oxodecanoyl-acp + CO2 + ACP  (cytosol)
   Genes: gvg:HMPREF0421_21228

14. (3R)-3-Hydroxydecanoyl-[acyl-carrier-protein]:NADP+ oxidoreductase (rxn31255_c), EC 1.1.1.100, 2.3.1.85, 2.3.1.86
   (R)-3-Hydroxydecanoyl-[acyl-carrier protein] + NADP <=> NADPH + H+ + 3-oxodecanoyl-acp  (cytosol)
   Genes: gvg:HMPREF0421_21228

15. 3-oxoacyl-[acyl-carrier-protein] synthase III, beta-ketoacyl-ACP synthase III / 3-ketoacyl-acyl carrier protein synthase III (KAS III) (rxn31225_c), EC 2.3.1.179, 2.3.1.180, 2.3.1.38
   Acetyl-CoA + ACP <=> CoA + Acetyl-ACP  (cytosol)
   Genes: gvg:HMPREF0421_21228

16. 3-oxo-hexanoyl-[acyl-carrier protein] synthase (rxn38482_c), EC 2.3.1.179, 2.3.1.180, 2.3.1.41
   Butyryl-ACP + Malonyl-acyl-carrierprotein- <=> 3-Oxohexanoyl-[acp] + CO2 + ACP  (cytosol)
   Genes: gvg:HMPREF0421_21228

17. 3-Hydroxyhexanoyl-[Acyl-Carrier Protein] Reductase (rxn38484_c), EC 1.1.1.100, 2.3.1.85, 2.3.1.86
   NADP + D-3-Hydroxyhexanoyl-[acp] <=> NADPH + 3-Oxohexanoyl-[acp]  (cytosol)
   Genes: gvg:HMPREF0421_21228

18. 3-oxo-octanoyl-[acyl-carrier protein] synthase (rxn38485_c), EC 2.3.1.179, 2.3.1.180, 2.3.1.41
   H+ + Hexanoyl-ACP + Malonyl-acyl-carrierprotein- <=> CO2 + 3-oxooctanoyl-acp + ACP  (cytosol)
   Genes: gvg:HMPREF0421_21228

19. (3R)-3-Hydroxyoctanoyl-[acyl-carrier-protein]:NADP+ oxidoreductase (rxn31256_c), EC 1.1.1.100, 2.3.1.85, 2.3.1.86
   (R)-3-Hydroxyoctanoyl-[acyl-carrier protein] + NADP <=> 3-oxooctanoyl-acp + NADPH + H+  (cytosol)
   Genes: gvg:HMPREF0421_21228

20. ACCOACr (rxn38011_c), EC 6.4.1.2
   ATP + Acetyl-CoA + H2CO3 => Malonyl-CoA + ADP + Phosphate + H+  (cytosol)
   Genes: gvg:HMPREF0421_21230

21. Trans Dodec-2-Enoyl-[Acp] Reductase (rxn25749_c), EC 1.3.1.9, 2.3.1.86
   Dodecanoyl-ACP + NAD <=> (2E)-Dodecenoyl-[acp] + NADH + 2 H+  (cytosol)
   Genes: gvg:HMPREF0421_21228

22. Fatty-Acid Synthase (rxn31325_c), EC 2.3.1.85, 2.3.1.86, 4.2.1.58
   D-3-Hydroxydodecanoyl-[acp] <=> H2O + (2E)-Dodecenoyl-[acp]  (cytosol)
   Genes: gvg:HMPREF0421_21228

23. 2enoyl-acp reductase (c10:0) (rxn31272_c), EC 1.3.1.9, 2.3.1.86
   Decanoyl-ACP + NAD <=> (2E)-Decenoyl-[acp] + NADH + 2 H+  (cytosol)
   Genes: gvg:HMPREF0421_21228

24. Fatty-Acid Synthase (rxn31324_c), EC 2.3.1.85, 2.3.1.86, 4.2.1.58
   (R)-3-Hydroxydecanoyl-[acyl-carrier protein] <=> H2O + H+ + (2E)-Decenoyl-[acp]  (cytosol)
   Genes: gvg:HMPREF0421_21228

25. Fatty-Acid Synthase (rxn31323_c), EC 2.3.1.85, 2.3.1.86, 4.2.1.58
   (R)-3-Hydroxyoctanoyl-[acyl-carrier protein] <=> (2E)-Octenoyl-[acp] + H2O  (cytosol)
   Genes: gvg:HMPREF0421_21228

26. Trans Oct-2-Enoyl-[Acp] Reductase (rxn25746_c), EC 1.3.1.9, 2.3.1.86
   Octanoyl-ACP + NAD <=> NADH + H+ + (2E)-Octenoyl-[acp]  (cytosol)
   Genes: gvg:HMPREF0421_21228

27. Fatty-Acid Synthase (rxn31326_c), EC 2.3.1.85, 2.3.1.86, 4.2.1.59
   HMA <=> (2E)-Tetradecenoyl-[acp] + H2O  (cytosol)
   Genes: gvg:HMPREF0421_21228

28. C-acyltransferase(decarboxylating, oxoacyl- and enoyl-reducing) (rxn31275_c), EC 1.3.1.9, 2.3.1.86
   NAD + Myristoyl-ACP <=> NADH + 2 H+ + (2E)-Tetradecenoyl-[acp]  (cytosol)
   Genes: gvg:HMPREF0421_21228

29. 2enoyl-acp reductase (c16:0) (rxn31277_c), EC 1.3.1.9, 2.3.1.86
   NAD + hexadecanoyl-acp <=> (2E)-Hexadecenoyl-[acp] + NADH + H+  (cytosol)
   Genes: gvg:HMPREF0421_21228

30. Fatty-Acid Synthase (rxn31327_c), EC 2.3.1.85, 2.3.1.86, 4.2.1.61
   2 H+ + R-3-hydroxypalmitoyl-acyl-carrierprotein- <=> H2O + (2E)-Hexadecenoyl-[acp]  (cytosol)
   Genes: gvg:HMPREF0421_21228

31. Trans Hex-2-Enoyl-[Acp]-Reductase (rxn25745_c), EC 1.3.1.9, 2.3.1.86
   Hexanoyl-ACP + NAD <=> (2E)-Hexenoyl-[acp] + NADH + H+  (cytosol)
   Genes: gvg:HMPREF0421_21228

32. Fatty-Acid Synthase (rxn31322_c), EC 2.3.1.85, 2.3.1.86, 4.2.1.58
   D-3-Hydroxyhexanoyl-[acp] <=> H2O + (2E)-Hexenoyl-[acp]  (cytosol)
   Genes: gvg:HMPREF0421_21228

33. 2enoyl-acp reductase (c4:0) (rxn31253_c), EC 1.3.1.9, 2.3.1.86
   Butyryl-ACP + NAD <=> But-2-enoyl-[acyl-carrier protein] + NADH + 2 H+  (cytosol)
   Genes: gvg:HMPREF0421_21228

34. Crotonoyl-[Acyl-Carrier-Protein] Hydratase (rxn31321_c), EC 4.2.1.58
   (R)-3-Hydroxybutanoyl-[acyl-carrier protein] <=> H2O + But-2-enoyl-[acyl-carrier protein]  (cytosol)
   Genes: gvg:HMPREF0421_21228